One subsystem of Pseudomonas_aeruginosa_W16407_SEED_model (liaochen1988/Source_code_for_Pseudomonas_Metabolomics_Paper), a genome-scale metabolic model of Pseudomonas aeruginosa: 12 reactions and 13 genes.
The model file names no subsystems; reactions are grouped by the subsystem or pathway that their identifiers have in BiGG, VMH, KEGG or MetaCyc, so a group may be only a fragment of its pathway.

- L-3-Aminobutyryl-CoA ⇌ NH3 + H+ + Crotonyl-CoA in the cytosol_0. L-3-Aminobutyryl-CoA ammonia-lyase (EC 4.3.1.14), encoded by fig|287.6633.peg.1813.
- NADH + H+ + Crotonyl-CoA → NAD + Butyryl-CoA in the cytosol_0. Butanoyl-CoA:(acceptor) 2,3-oxidoreductase (EC 1.3.1.44, 1.3.8.1), encoded by (fig|287.6633.peg.3085 or fig|287.6633.peg.2842) or fig|287.6633.peg.3254.
- 2-Oxo-6-aminocaproate → H2O + H+ + delta1-Piperideine-2-carboxylate in the cytosol_0. 6-Amino-2-oxohexanoate cyclation, encoded by unknown gene.
- O2 + L-Pipecolate → H2O2 + H+ + delta1-Piperideine-6-L-carboxylate in the cytosol_0. L-Pipecolate:oxygen 1,6-oxidoreductase (EC 1.5.3.7), encoded by fig|287.6633.peg.4589.
- S-Adenosyl-L-methionine + Protein lysine ⇌ S-Adenosyl-homocysteine + H+ + Protein N6-methyl-L-lysine in the cytosol_0. rxn06515 (EC 2.1.1.43, 2.1.1.59, 2.1.1.60), encoded by fig|287.6633.peg.2018.
- S-Adenosyl-L-methionine + Protein N6,N6-dimethyl-L-lysine ⇌ S-Adenosyl-homocysteine + Protein N6,N6,N6-trimethyl-L-lysine in the cytosol_0. S-Adenosyl-L-methionine:cytochrome-c-L-lysine N6-methyltransferase (EC 2.1.1.43, 2.1.1.59, 2.1.1.60), encoded by fig|287.6633.peg.2018.
- S-Adenosyl-L-methionine + Protein N6-methyl-L-lysine ⇌ S-Adenosyl-homocysteine + H+ + Protein N6,N6-dimethyl-L-lysine in the cytosol_0. S-Adenosyl-L-methionine:cytochrome-c-L-lysine N6-methyltransferase (EC 2.1.1.43, 2.1.1.59, 2.1.1.60), encoded by fig|287.6633.peg.2018.
- H2O + 5-Aminopentanamide → NH3 + 5-Aminopentanoate in the cytosol_0. 5-Aminopentanamide amidohydrolase (EC 3.5.1.30), encoded by fig|287.6633.peg.1552 or fig|287.6633.peg.1552.
- H2O + NADP + Lysopine ⇌ NADPH + Pyruvate + L-Lysine + H+ in the cytosol_0. N2 D 1 carboxylethyl L lysine NADP oxidoreductase L lysine forming (EC 1.5.1.16), encoded by fig|287.6633.peg.416.
- L-Lysine + H+ → CO2 + Cadaverine in the cytosol_0. L lysine carboxy lyase cadaverine forming (EC 4.1.1.18), encoded by fig|287.6633.peg.3754.
- L-Lysine ⇌ D-Lysine in the cytosol_0. lysine racemase (EC 5.1.1.5, 5.1.1.9), encoded by fig|287.6633.peg.2182 or fig|287.6633.peg.3846 or fig|287.6633.peg.6034.
- D-Lysine ⇌ 2,5-Diaminohexanoate in the cytosol_0. D-2,6-Diaminohexanoic acid 5,6-aminomutase (EC 5.4.3.4), encoded by fig|287.6633.peg.1087.

Subsystem: Lysine degradation